Ubiquinone and other terpenoid-quinone biosynthesis in Limosilactobacillus reuteri subsp. reuteri JCM 1112 = DSM 20016
Subsystem of Lactobacillus reuteri DSM 20016 (Tjmoutinho/Lactobacillus), a genome-scale metabolic model of Limosilactobacillus reuteri subsp. reuteri JCM 1112 = DSM 20016. It holds 9 reactions and 5 genes.
The model file names no subsystems; reactions are grouped by the subsystem or pathway that their identifiers have in BiGG, VMH, KEGG or MetaCyc, so a group may be only a fragment of its pathway.

reaction | equation | compartment | EC | gene rule | PMID
L-Tyrosine:2-oxoglutarate aminotransferase | 2-Oxoglutarate + L-Tyrosine <=> L-Glutamate + p-hydroxyphenylpyruvate | cytosol | 2.6.1.1, 2.6.1.5, 2.6.1.57 | 557436_._4_._peg_._1398 or 557436_._4_._peg_._1954 or 557436_._4_._peg_._632 | -
O-Succinylbenzoate:CoA ligase (AMP-forming) | ATP + CoA + Succinylbenzoate => PPi + AMP + H+ + Succinylbenzoyl-CoA | cytosol | 6.2.1.26 | 557436_._4_._peg_._896 | -
4-(2-carboxyphenyl)-4-oxobutanoyl-CoA dehydratase (cyclizing) | H+ + Succinylbenzoyl-CoA => H2O + 1,4-Dihydroxy-2-naphthoyl-CoA | cytosol | 4.1.3.36 | 557436_._4_._peg_._895 | -
all-trans-octaprenyl-diphosphate:4-hydroxybenzoate 3-octaprenyltransferase | 4-Hydroxybenzoate + Farnesylfarnesylgeraniol => PPi + H+ + 3-Octaprenyl-4-hydroxybenzoate | cytosol | 2.5.1.-, 2.5.1.39 | - | -
3-octaprenyl-4-hydroxybenzoate carboxy-lyase | H+ + 3-Octaprenyl-4-hydroxybenzoate => CO2 + 2-Octaprenylphenol | cytosol | 4.1.1.- | - | -
S-adenosyl-L-methionine:3-(all-trans-octaprenyl)benzene-1,2-diol 2-O-methyltransferase | S-Adenosyl-L-methionine + 2-Octaprenyl-6-hydroxyphenol => S-Adenosyl-homocysteine + H+ + 2-Octaprenyl-6-methoxyphenol | cytosol | 2.1.1.222 | - | -
rxn03397_c | S-Adenosyl-L-methionine + 2-Octaprenyl-6-methoxy-1,4-benzoquinone => S-Adenosyl-homocysteine + H+ + 2-Octaprenyl-3-methyl-6-methoxy-1,4-benzoquinone | cytosol | 2.1.1.201 | - | -
2-Octaprenyl-3-methyl-6-methoxy-1,4-benzoquinone ,NADPH2:oxygen oxidoreductase | NADPH + O2 + H+ + 2-Octaprenyl-3-methyl-6-methoxy-1,4-benzoquinone => H2O + NADP + 2-Octaprenyl-3-methyl-5-hydroxy-6-methoxy-1,4-benzoquinone | cytosol | 1.14.13.- | - | -
3-demethylubiquinone-9 3-o-methyltransferase | S-Adenosyl-L-methionine + 2-Octaprenyl-3-methyl-5-hydroxy-6-methoxy-1,4-benzoquinone => S-Adenosyl-homocysteine + H+ + Ubiquinone-8 | cytosol | 2.1.1.64 | - | -

Genes: 557436_._4_._peg_._1398, 557436_._4_._peg_._1954, 557436_._4_._peg_._632, 557436_._4_._peg_._895, 557436_._4_._peg_._896